Organism: Homo sapiens
Category: Metabolic

## Summary
A triglyceride (TG, triacylglycerol, TAG, or triacylglyceride) is an ester derived from glycerol and three fatty acids. Triglycerides are the main constituents of body fat in humans and other animals, as well as vegetable fat. They are also present in the blood to enable the bidirectional transference of adipose fat and blood glucose from the liver, and are a major component of human skin oils. (Wikipedia) De novo biosynthesis of triglycerides is also known as the phosphatidic acid pathway, and it is mainly associated with the liver and adipose tissue. All membrane-localized enzymes are coloured dark green in the image. First, dihydroxyacetone phosphate (or glycerone phosphate) from glycolysis is used by the cytosolic enzyme glycerol-3-phosphate dehydrogenase [NAD(+)] to synthesize sn-glycerol 3-phosphate. Second, the mitochondrial outer membrane enzyme glycerol-3-phosphate acyltransferase esterifies an acyl-group to the sn-1 position of sn-glycerol 3-phosphate to form 1-acyl-sn-glycerol 3-phosphate (lysophosphatidic acid or LPA). The next three steps are localized to the endoplasmic reticulum membrane. The enzyme 1-acyl-sn-glycerol-3-phosphate acyltransferase converts LPA into phosphatidic acid (1,2-diacyl-sn-glycerol 3-phosphate) by esterifying an acyl-group to the sn-2 position of the glycerol backbone. Next, magnesium-dependent phosphatidate phosphatase catalyzes the conversion of phosphatidic acid into diacylglycerol. Last, the enzyme diacylglycerol O-acyltransferase synthesizes triacylglycerol from diacylglycerol and a fatty acyl-CoA.

## Proteins
Glycerol-3-phosphate acyltransferase 1, mitochondrial (GPAM, Q9HCL2); Glycerol-3-phosphate dehydrogenase [NAD(+)], cytoplasmic (GPD1, P21695); 1-acyl-sn-glycerol-3-phosphate acyltransferase alpha (AGPAT1, Q99943); Diacylglycerol O-acyltransferase 1 (DGAT1, O75907); Phosphatidate phosphatase LPIN1 (LPIN1, Q14693)

## Metabolites
Coenzyme A; DG(20:0/14:0/0:0); Dihydroxyacetone phosphate; Eicosanoyl-CoA; Glycerol 3-phosphate; Hydrogen Ion; LPA(20:0/0:0); NAD; NADH; PA(20:0/14:0); Phosphate; TG(20:0/14:0/24:0); Tetracosanoyl-CoA; Tetradecanoyl-CoA; Water

## Reactions
1. NADH + Dihydroxyacetone phosphate + Hydrogen Ion => NAD + Glycerol 3-phosphate; enzyme: Glycerol-3-phosphate dehydrogenase [NAD(+)], cytoplasmic (GPD1)
2. Eicosanoyl-CoA + Glycerol 3-phosphate => Coenzyme A + LPA(20:0/0:0); enzyme: Glycerol-3-phosphate acyltransferase 1, mitochondrial (GPAM)
3. LPA(20:0/0:0) + Tetradecanoyl-CoA => Coenzyme A + PA(20:0/14:0); enzyme: 1-acyl-sn-glycerol-3-phosphate acyltransferase alpha (AGPAT1)
4. Water + PA(20:0/14:0) => DG(20:0/14:0/0:0) + Phosphate; enzyme: Phosphatidate phosphatase LPIN1 (LPIN1)
5. Tetracosanoyl-CoA + DG(20:0/14:0/0:0) => Coenzyme A + TG(20:0/14:0/24:0); enzyme: Diacylglycerol O-acyltransferase 1 (DGAT1)

## Linked pathways
Glycolysis via Dihydroxyacetone phosphate

## References
PMID 18238778, PMID 21873652, PMID 16214399, PMID 8944226, PMID 24549054, PMID 7772607, PMID 14702039, PMID 17974005

Pathway: De Novo Triacylglycerol Biosynthesis TG(20:0/14:0/24:0) (SMP0018865, PW019740)